SRR9220211.asm1 (Gibbons-Lab/2021_microbiome_course_data): Alternate Carbon, Levulinate Metabolism
Organism: an organism or community that the file does not name
7 reactions and 1 gene.
The model file names no subsystems; reactions are grouped by the subsystem or pathway that their identifiers have in BiGG, VMH, KEGG or MetaCyc, so a group may be only a fragment of its pathway.

- 4 Oxopentanoate + ATP + CoA → 4 Oxopentanoyl CoA + AMP + Diphosphate in the cytosol. Levulinate CoA ligase, no gene assigned.
- 4 Oxopentanoyl CoA + H+ + NADH → 4 Hydroxypentanoyl CoA + NAD+ in the cytosol. 4 Oxopentanoyl CoA 4 dehydrogenase (NAD), encoded by k141_734_8.
- 4 Hydroxypentanoyl CoA + ATP → 4 Phosphooxypentanoyl CoA + ADP + H+ in the cytosol. 4 Hydroxypentanoyl CoA kinase, no gene assigned.
- 4 Phosphooxypentanoyl CoA → 3 Pentenoyl CoA + Phosphate in the cytosol. 4 (Phosphooxy pentanoyl CoA mutase, no gene assigned.
- 3 Pentenoyl CoA ⇌ 2 Pentenoyl CoA in the cytosol. 4 (Phosphooxy pentanoyl CoA mutase, no gene assigned.
- 2 Pentenoyl CoA + H2O → 3-Hydroxypentoyl-CoA in the cytosol. 4 (Phosphooxy pentanoyl CoA mutase, no gene assigned.
- 4 Oxopentanoyl CoA + H+ + NADPH → 4 Hydroxypentanoyl CoA + NADP+ in the cytosol. 4 Oxopentanoyl CoA 4 dehydrogenase (NADP), encoded by k141_734_8.